One subsystem of Path2Models BMID000000140612, a genome-scale metabolic model of Rhodobacter sphaeroides (strain ATCC 17023 / 2.4.1 / NCIB 8253 / DSM 158): 9 reactions and 8 genes.
The model assigns no subsystems; reactions are grouped by the KEGG pathway of their KEGG reaction, so a group may be only a fragment of its pathway. Arrows are two-way because the pipeline did not curate directions.

1. 2-phenylacetamide amidohydrolase, EC 3.5.1.4
   H(+) + H2O + 2-phenylacetamide ⇌ H(+) + NH4(+) + phenylacetate  (intracellular)
   Genes: RSP_3253 or RSP_3526

2. phenylacetonitrile aminohydrolase, EC 3.5.5.1
   2 H2O + phenylacetonitrile ⇌ NH4(+) + phenylacetate  (intracellular)
   Genes: RSP_3399

3. R05551, EC 3.5.1.4, 3.5.1.49
   H2O + acrylamide ⇌ acrylate + NH4(+)  (intracellular)
   Genes: RSP_3253 or RSP_3526 or MetaCyc_GJAS_3654_MONOMER or MetaCyc_GJAS_74_MONOMER or MetaCyc_GJAS_3383_MONOMER

4. Acrylonitrile aminohydrolase, EC 3.5.5.1, 3.5.5.5, 3.5.5.7
   H(+) + 2 H2O + acrylonitrile ⇌ H(+) + acrylate + NH4(+)  (intracellular)

5. R05404, EC 1.13.11.2
   H(+) + 2-Hydroxy-6-oxoocta-2,4,7-trienoate ⇌ dioxygen + 3-Vinylcatechol  (intracellular)
   Genes: RSP_3021

6. Homogentisate:oxygen 1,2-oxidoreductase (decyclizing), EC 1.13.11.5
   H(+) + 4-maleylacetoacetate ⇌ homogentisate + dioxygen  (intracellular)

7. acrylamide hydro-lyase, EC 4.2.1.66, 4.2.1.84
   H2O + acrylonitrile ⇌ acrylamide  (intracellular)

8. 4-Maleylacetoacetate cis-trans-isomerase, EC 5.2.1.2
   4-maleylacetoacetate ⇌ 4-fumarylacetoacetate(2-)  (intracellular)

9. 4-fumarylacetoacetate fumarylhydrolase, EC 3.7.1.2
   H2O + 4-fumarylacetoacetate(2-) ⇌ H(+) + acetoacetate + fumarate(2-)  (intracellular)
   Genes: MetaCyc_GJAS_145_MONOMER

Genes: RSP_3253, RSP_3526, RSP_3399, MetaCyc_GJAS_3654_MONOMER, MetaCyc_GJAS_74_MONOMER, MetaCyc_GJAS_3383_MONOMER, RSP_3021, MetaCyc_GJAS_145_MONOMER

Subsystem: Styrene degradation